One subsystem of ecModel_batch (SysBioChalmers/EnzymeConstrained_humanModels), a genome-scale metabolic model of Homo sapiens: 289 reactions and 38 genes (part 1 of 2).

1. (arm)
   benzo[a]pyrene + H+ + NADPH + O2 -> pmet_HMR_6992  (cytosol)
   Genes: CYP3A5 or CYP1B1 or CYP3A7-CYP3A51P

2. (No1)
   2.1786e-05 prot_P20815 [extracellular] + pmet_HMR_6992 [cytosol] -> benzo[a]pyrene-9,10-oxide [cytosol] + H2O [cytosol] + NADP+ [cytosol]
   Genes: CYP3A5

3. HMR_6997
   benzo[a]pyrene-9,10-oxide -> 9-hydroxybenzo[a]pyrene  (cytosol)

4. (arm)
   9-hydroxybenzo[a]pyrene + H+ + NADPH + O2 -> pmet_HMR_7000  (cytosol)
   Genes: CYP3A5 or CYP1B1 or CYP3A7-CYP3A51P

5. (No1)
   2.1786e-05 prot_P20815 [extracellular] + pmet_HMR_7000 [cytosol] -> 9-hydroxybenzo[a]pyrene-4,5-oxide [cytosol] + H2O [cytosol] + NADP+ [cytosol]
   Genes: CYP3A5

6. (No2)
   2.1786e-05 prot_Q16678 [extracellular] + pmet_HMR_7000 [cytosol] -> 9-hydroxybenzo[a]pyrene-4,5-oxide [cytosol] + H2O [cytosol] + NADP+ [cytosol]
   Genes: CYP1B1

7. (No2)
   2.1786e-05 prot_Q16678 [extracellular] + pmet_HMR_6992 [cytosol] -> benzo[a]pyrene-9,10-oxide [cytosol] + H2O [cytosol] + NADP+ [cytosol]
   Genes: CYP1B1

8. (arm)
   benzo[a]pyrene + H+ + NADPH + O2 -> pmet_HMR_6993  (cytosol)
   Genes: CYP3A5 or CYP1B1 or CYP3A7-CYP3A51P

9. (No1)
   2.1786e-05 prot_P20815 [extracellular] + pmet_HMR_6993 [cytosol] -> benzo[a]pyrene-7,8-oxide [cytosol] + H2O [cytosol] + NADP+ [cytosol]
   Genes: CYP3A5

10. (No1)
   benzo[a]pyrene-7,8-oxide [cytosol] + H2O [cytosol] + 0.00020745 prot_P07099 [extracellular] -> benzo[a]pyrene-7,8-diol [cytosol]
   Genes: EPHX1

11. (arm)
   benzo[a]pyrene-7,8-diol + GSH + H+ -> pmet_HMR_6998  (cytosol)
   Genes: MGST1 or GSTO2 or GSTP1 or MGST2 or MGST3 or GSTO1 or GSTA4 or GSTK1

12. (No1)
   2.0276e-07 prot_P10620 [extracellular] + pmet_HMR_6998 [cytosol] -> 7,8-dihydro-7-hydroxy-8-S-glutathionyl-benzo[a]pyrene [cytosol] + H2O [cytosol]
   Genes: MGST1

13. (No2)
   2.0276e-07 prot_Q9H4Y5 [extracellular] + pmet_HMR_6998 [cytosol] -> 7,8-dihydro-7-hydroxy-8-S-glutathionyl-benzo[a]pyrene [cytosol] + H2O [cytosol]
   Genes: GSTO2

14. (No3)
   2.0276e-07 prot_P09211 [extracellular] + pmet_HMR_6998 [cytosol] -> 7,8-dihydro-7-hydroxy-8-S-glutathionyl-benzo[a]pyrene [cytosol] + H2O [cytosol]
   Genes: GSTP1

15. (No4)
   2.0276e-07 prot_Q99735 [extracellular] + pmet_HMR_6998 [cytosol] -> 7,8-dihydro-7-hydroxy-8-S-glutathionyl-benzo[a]pyrene [cytosol] + H2O [cytosol]
   Genes: MGST2

16. (No5)
   2.0276e-07 prot_O14880 [extracellular] + pmet_HMR_6998 [cytosol] -> 7,8-dihydro-7-hydroxy-8-S-glutathionyl-benzo[a]pyrene [cytosol] + H2O [cytosol]
   Genes: MGST3

17. (No6)
   2.0276e-07 prot_P78417 [extracellular] + pmet_HMR_6998 [cytosol] -> 7,8-dihydro-7-hydroxy-8-S-glutathionyl-benzo[a]pyrene [cytosol] + H2O [cytosol]
   Genes: GSTO1

18. (No7)
   2.0276e-07 prot_O15217 [extracellular] + pmet_HMR_6998 [cytosol] -> 7,8-dihydro-7-hydroxy-8-S-glutathionyl-benzo[a]pyrene [cytosol] + H2O [cytosol]
   Genes: GSTA4

19. (No8)
   2.0276e-07 prot_Q9Y2Q3 [extracellular] + pmet_HMR_6998 [cytosol] -> 7,8-dihydro-7-hydroxy-8-S-glutathionyl-benzo[a]pyrene [cytosol] + H2O [cytosol]
   Genes: GSTK1

20. (arm)
   benzo[a]pyrene-7,8-diol + H+ + NADPH + O2 -> pmet_HMR_6999  (cytosol)
   Genes: CYP3A5 or CYP1B1 or CYP3A7-CYP3A51P

21. (No1)
   2.1786e-05 prot_P20815 [extracellular] + pmet_HMR_6999 [cytosol] -> benzo[a]pyrene-7,8-dihydrodiol-9,10-oxide [cytosol] + H2O [cytosol] + NADP+ [cytosol]
   Genes: CYP3A5

22. (No2)
   2.1786e-05 prot_Q16678 [extracellular] + pmet_HMR_6999 [cytosol] -> benzo[a]pyrene-7,8-dihydrodiol-9,10-oxide [cytosol] + H2O [cytosol] + NADP+ [cytosol]
   Genes: CYP1B1

23. (reversible) (No1)
   benzo[a]pyrene-7,8-diol [cytosol] + 0.00020745 prot_P07099 [extracellular] -> benzo[a]pyrene-7,8-oxide [cytosol] + H2O [cytosol]
   Genes: EPHX1

24. (No2)
   2.1786e-05 prot_Q16678 [extracellular] + pmet_HMR_6993 [cytosol] -> benzo[a]pyrene-7,8-oxide [cytosol] + H2O [cytosol] + NADP+ [cytosol]
   Genes: CYP1B1

25. (arm)
   benzo[a]pyrene + H+ + NADPH + O2 -> pmet_HMR_6994  (cytosol)
   Genes: CYP3A5 or CYP1B1 or CYP3A7-CYP3A51P

26. (No1)
   2.1786e-05 prot_P20815 [extracellular] + pmet_HMR_6994 [cytosol] -> benzo[a]pyrene-4,5-oxide [cytosol] + H2O [cytosol] + NADP+ [cytosol]
   Genes: CYP3A5

27. (reversible) (arm)
   benzo[a]pyrene-4,5-oxide + GSH + H+ -> pmet_HMR_6995_REV  (cytosol)
   Genes: MGST1 or GSTO2 or GSTP1 or MGST2 or MGST3 or GSTO1 or GSTA4 or GSTK1

28. (reversible) (No1)
   2.0276e-07 prot_P10620 [extracellular] + pmet_HMR_6995_REV [cytosol] -> 4,5-dihydro-4-hydroxy-5-S-glutathionyl-benzo[a]pyrene [cytosol]
   Genes: MGST1

29. (arm)
   4,5-dihydro-4-hydroxy-5-S-glutathionyl-benzo[a]pyrene -> pmet_HMR_6995  (cytosol)
   Genes: MGST1 or GSTO2 or GSTP1 or MGST2 or MGST3 or GSTO1 or GSTA4 or GSTK1

30. (No1)
   2.8935e-08 prot_P10620 [extracellular] + pmet_HMR_6995 [cytosol] -> benzo[a]pyrene-4,5-oxide [cytosol] + GSH [cytosol] + H+ [cytosol]
   Genes: MGST1

31. (arm)
   (1R,2S)-naphthalene 1,2-oxide + GSH -> pmet_HMR_7003  (cytosol)
   Genes: MGST1 or GSTO2 or GSTP1 or MGST2 or MGST3 or GSTO1 or GSTA4 or GSTK1

32. (No1)
   2.0276e-07 prot_P10620 [extracellular] + pmet_HMR_7003 [cytosol] -> (1R)-hydroxy-(2R)-glutathionyl-1,2-dihydronaphthalene [cytosol] + H+ [cytosol]
   Genes: MGST1

33. (No2)
   2.0276e-07 prot_Q9H4Y5 [extracellular] + pmet_HMR_7003 [cytosol] -> (1R)-hydroxy-(2R)-glutathionyl-1,2-dihydronaphthalene [cytosol] + H+ [cytosol]
   Genes: GSTO2

34. (No3)
   2.0276e-07 prot_P09211 [extracellular] + pmet_HMR_7003 [cytosol] -> (1R)-hydroxy-(2R)-glutathionyl-1,2-dihydronaphthalene [cytosol] + H+ [cytosol]
   Genes: GSTP1

35. (No4)
   2.0276e-07 prot_Q99735 [extracellular] + pmet_HMR_7003 [cytosol] -> (1R)-hydroxy-(2R)-glutathionyl-1,2-dihydronaphthalene [cytosol] + H+ [cytosol]
   Genes: MGST2

36. (No5)
   2.0276e-07 prot_O14880 [extracellular] + pmet_HMR_7003 [cytosol] -> (1R)-hydroxy-(2R)-glutathionyl-1,2-dihydronaphthalene [cytosol] + H+ [cytosol]
   Genes: MGST3

37. (No6)
   2.0276e-07 prot_P78417 [extracellular] + pmet_HMR_7003 [cytosol] -> (1R)-hydroxy-(2R)-glutathionyl-1,2-dihydronaphthalene [cytosol] + H+ [cytosol]
   Genes: GSTO1

38. (No7)
   2.0276e-07 prot_O15217 [extracellular] + pmet_HMR_7003 [cytosol] -> (1R)-hydroxy-(2R)-glutathionyl-1,2-dihydronaphthalene [cytosol] + H+ [cytosol]
   Genes: GSTA4

39. (No8)
   2.0276e-07 prot_Q9Y2Q3 [extracellular] + pmet_HMR_7003 [cytosol] -> (1R)-hydroxy-(2R)-glutathionyl-1,2-dihydronaphthalene [cytosol] + H+ [cytosol]
   Genes: GSTK1

40. (arm)
   (1S,2R)-naphthalene 1,2-oxide + GSH -> pmet_HMR_7013  (cytosol)
   Genes: MGST1 or GSTO2 or GSTP1 or MGST2 or MGST3 or GSTO1 or GSTA4 or GSTK1

41. (No1)
   2.0276e-07 prot_P10620 [extracellular] + pmet_HMR_7013 [cytosol] -> (1S)-hydroxy-(2S)-glutathionyl-1,2-dihydronaphthalene [cytosol] + H+ [cytosol]
   Genes: MGST1

42. (No2)
   2.0276e-07 prot_Q9H4Y5 [extracellular] + pmet_HMR_7013 [cytosol] -> (1S)-hydroxy-(2S)-glutathionyl-1,2-dihydronaphthalene [cytosol] + H+ [cytosol]
   Genes: GSTO2

43. (No3)
   2.0276e-07 prot_P09211 [extracellular] + pmet_HMR_7013 [cytosol] -> (1S)-hydroxy-(2S)-glutathionyl-1,2-dihydronaphthalene [cytosol] + H+ [cytosol]
   Genes: GSTP1

44. (No4)
   2.0276e-07 prot_Q99735 [extracellular] + pmet_HMR_7013 [cytosol] -> (1S)-hydroxy-(2S)-glutathionyl-1,2-dihydronaphthalene [cytosol] + H+ [cytosol]
   Genes: MGST2

45. (No5)
   2.0276e-07 prot_O14880 [extracellular] + pmet_HMR_7013 [cytosol] -> (1S)-hydroxy-(2S)-glutathionyl-1,2-dihydronaphthalene [cytosol] + H+ [cytosol]
   Genes: MGST3

46. (No6)
   2.0276e-07 prot_P78417 [extracellular] + pmet_HMR_7013 [cytosol] -> (1S)-hydroxy-(2S)-glutathionyl-1,2-dihydronaphthalene [cytosol] + H+ [cytosol]
   Genes: GSTO1

47. (No7)
   2.0276e-07 prot_O15217 [extracellular] + pmet_HMR_7013 [cytosol] -> (1S)-hydroxy-(2S)-glutathionyl-1,2-dihydronaphthalene [cytosol] + H+ [cytosol]
   Genes: GSTA4

48. (No8)
   2.0276e-07 prot_Q9Y2Q3 [extracellular] + pmet_HMR_7013 [cytosol] -> (1S)-hydroxy-(2S)-glutathionyl-1,2-dihydronaphthalene [cytosol] + H+ [cytosol]
   Genes: GSTK1

49. (arm)
   aflatoxin B1-exo-8,9-epoxide + GSH + H+ -> pmet_HMR_7022  (cytosol)
   Genes: MGST1 or GSTO2 or GSTP1 or MGST2 or MGST3 or GSTO1 or GSTA4 or GSTK1

50. (No1)
   2.0276e-07 prot_P10620 [extracellular] + pmet_HMR_7022 [cytosol] -> aflatoxin B1-exo-8,9-epoxide-GSH [cytosol]
   Genes: MGST1

51. (No2)
   2.0276e-07 prot_Q9H4Y5 [extracellular] + pmet_HMR_7022 [cytosol] -> aflatoxin B1-exo-8,9-epoxide-GSH [cytosol]
   Genes: GSTO2

52. (No3)
   2.0276e-07 prot_P09211 [extracellular] + pmet_HMR_7022 [cytosol] -> aflatoxin B1-exo-8,9-epoxide-GSH [cytosol]
   Genes: GSTP1

53. (No4)
   2.0276e-07 prot_Q99735 [extracellular] + pmet_HMR_7022 [cytosol] -> aflatoxin B1-exo-8,9-epoxide-GSH [cytosol]
   Genes: MGST2

54. (No5)
   2.0276e-07 prot_O14880 [extracellular] + pmet_HMR_7022 [cytosol] -> aflatoxin B1-exo-8,9-epoxide-GSH [cytosol]
   Genes: MGST3

55. (No6)
   2.0276e-07 prot_P78417 [extracellular] + pmet_HMR_7022 [cytosol] -> aflatoxin B1-exo-8,9-epoxide-GSH [cytosol]
   Genes: GSTO1

56. (No7)
   2.0276e-07 prot_O15217 [extracellular] + pmet_HMR_7022 [cytosol] -> aflatoxin B1-exo-8,9-epoxide-GSH [cytosol]
   Genes: GSTA4

57. (No8)
   2.0276e-07 prot_Q9Y2Q3 [extracellular] + pmet_HMR_7022 [cytosol] -> aflatoxin B1-exo-8,9-epoxide-GSH [cytosol]
   Genes: GSTK1

58. (arm)
   GSH + trichloroethene -> pmet_HMR_7029  (cytosol)
   Genes: MGST1 or GSTO2 or GSTP1 or MGST2 or MGST3 or GSTO1 or GSTA4 or GSTK1

59. (No1)
   2.0276e-07 prot_P10620 [extracellular] + pmet_HMR_7029 [cytosol] -> hydrochloride [cytosol] + S-(1,2-dichlorovinyl)glutathione [cytosol]
   Genes: MGST1

60. (No2)
   2.0276e-07 prot_Q9H4Y5 [extracellular] + pmet_HMR_7029 [cytosol] -> hydrochloride [cytosol] + S-(1,2-dichlorovinyl)glutathione [cytosol]
   Genes: GSTO2

61. (No3)
   2.0276e-07 prot_P09211 [extracellular] + pmet_HMR_7029 [cytosol] -> hydrochloride [cytosol] + S-(1,2-dichlorovinyl)glutathione [cytosol]
   Genes: GSTP1

62. (No4)
   2.0276e-07 prot_Q99735 [extracellular] + pmet_HMR_7029 [cytosol] -> hydrochloride [cytosol] + S-(1,2-dichlorovinyl)glutathione [cytosol]
   Genes: MGST2

63. (No5)
   2.0276e-07 prot_O14880 [extracellular] + pmet_HMR_7029 [cytosol] -> hydrochloride [cytosol] + S-(1,2-dichlorovinyl)glutathione [cytosol]
   Genes: MGST3

64. (No6)
   2.0276e-07 prot_P78417 [extracellular] + pmet_HMR_7029 [cytosol] -> hydrochloride [cytosol] + S-(1,2-dichlorovinyl)glutathione [cytosol]
   Genes: GSTO1

65. (No7)
   2.0276e-07 prot_O15217 [extracellular] + pmet_HMR_7029 [cytosol] -> hydrochloride [cytosol] + S-(1,2-dichlorovinyl)glutathione [cytosol]
   Genes: GSTA4

66. (No8)
   2.0276e-07 prot_Q9Y2Q3 [extracellular] + pmet_HMR_7029 [cytosol] -> hydrochloride [cytosol] + S-(1,2-dichlorovinyl)glutathione [cytosol]
   Genes: GSTK1

67. (arm)
   bromobenzene-3,4-oxide + GSH + H+ -> pmet_HMR_7041  (cytosol)
   Genes: MGST1 or GSTO2 or GSTP1 or MGST2 or MGST3 or GSTO1 or GSTA4 or GSTK1

68. (No1)
   2.0276e-07 prot_P10620 [extracellular] + pmet_HMR_7041 [cytosol] -> 3,4-dihydro-3-hydroxy-4-S-glutathionyl bromobenzene [cytosol]
   Genes: MGST1

69. (No2)
   2.0276e-07 prot_Q9H4Y5 [extracellular] + pmet_HMR_7041 [cytosol] -> 3,4-dihydro-3-hydroxy-4-S-glutathionyl bromobenzene [cytosol]
   Genes: GSTO2

70. (No3)
   2.0276e-07 prot_P09211 [extracellular] + pmet_HMR_7041 [cytosol] -> 3,4-dihydro-3-hydroxy-4-S-glutathionyl bromobenzene [cytosol]
   Genes: GSTP1

71. (No4)
   2.0276e-07 prot_Q99735 [extracellular] + pmet_HMR_7041 [cytosol] -> 3,4-dihydro-3-hydroxy-4-S-glutathionyl bromobenzene [cytosol]
   Genes: MGST2

72. (No5)
   2.0276e-07 prot_O14880 [extracellular] + pmet_HMR_7041 [cytosol] -> 3,4-dihydro-3-hydroxy-4-S-glutathionyl bromobenzene [cytosol]
   Genes: MGST3

73. (No6)
   2.0276e-07 prot_P78417 [extracellular] + pmet_HMR_7041 [cytosol] -> 3,4-dihydro-3-hydroxy-4-S-glutathionyl bromobenzene [cytosol]
   Genes: GSTO1

74. (No7)
   2.0276e-07 prot_O15217 [extracellular] + pmet_HMR_7041 [cytosol] -> 3,4-dihydro-3-hydroxy-4-S-glutathionyl bromobenzene [cytosol]
   Genes: GSTA4

75. (No8)
   2.0276e-07 prot_Q9Y2Q3 [extracellular] + pmet_HMR_7041 [cytosol] -> 3,4-dihydro-3-hydroxy-4-S-glutathionyl bromobenzene [cytosol]
   Genes: GSTK1

76. (arm)
   bromobenzene-2,3-oxide + GSH + H+ -> pmet_HMR_7050  (cytosol)
   Genes: MGST1 or GSTO2 or GSTP1 or MGST2 or MGST3 or GSTO1 or GSTA4 or GSTK1

77. (No1)
   2.0276e-07 prot_P10620 [extracellular] + pmet_HMR_7050 [cytosol] -> 2,3-dihydro-2-S-glutathionyl-3-hydroxy bromobenzene [cytosol]
   Genes: MGST1

78. (No2)
   2.0276e-07 prot_Q9H4Y5 [extracellular] + pmet_HMR_7050 [cytosol] -> 2,3-dihydro-2-S-glutathionyl-3-hydroxy bromobenzene [cytosol]
   Genes: GSTO2

79. (No3)
   2.0276e-07 prot_P09211 [extracellular] + pmet_HMR_7050 [cytosol] -> 2,3-dihydro-2-S-glutathionyl-3-hydroxy bromobenzene [cytosol]
   Genes: GSTP1

80. (No4)
   2.0276e-07 prot_Q99735 [extracellular] + pmet_HMR_7050 [cytosol] -> 2,3-dihydro-2-S-glutathionyl-3-hydroxy bromobenzene [cytosol]
   Genes: MGST2

81. (No5)
   2.0276e-07 prot_O14880 [extracellular] + pmet_HMR_7050 [cytosol] -> 2,3-dihydro-2-S-glutathionyl-3-hydroxy bromobenzene [cytosol]
   Genes: MGST3

82. (No6)
   2.0276e-07 prot_P78417 [extracellular] + pmet_HMR_7050 [cytosol] -> 2,3-dihydro-2-S-glutathionyl-3-hydroxy bromobenzene [cytosol]
   Genes: GSTO1

83. (No7)
   2.0276e-07 prot_O15217 [extracellular] + pmet_HMR_7050 [cytosol] -> 2,3-dihydro-2-S-glutathionyl-3-hydroxy bromobenzene [cytosol]
   Genes: GSTA4

84. (No8)
   2.0276e-07 prot_Q9Y2Q3 [extracellular] + pmet_HMR_7050 [cytosol] -> 2,3-dihydro-2-S-glutathionyl-3-hydroxy bromobenzene [cytosol]
   Genes: GSTK1

85. (arm)
   1-nitronaphthalene-5,6-oxide + GSH + H+ -> pmet_HMR_7079  (cytosol)
   Genes: MGST1 or GSTO2 or GSTP1 or MGST2 or MGST3 or GSTO1 or GSTA4 or GSTK1

86. (No1)
   2.0276e-07 prot_P10620 [extracellular] + pmet_HMR_7079 [cytosol] -> 1-nitro-5-hydroxy-6-glutathionyl-5,6-dihydronaphthalene [cytosol]
   Genes: MGST1

87. (No2)
   2.0276e-07 prot_Q9H4Y5 [extracellular] + pmet_HMR_7079 [cytosol] -> 1-nitro-5-hydroxy-6-glutathionyl-5,6-dihydronaphthalene [cytosol]
   Genes: GSTO2

88. (No3)
   2.0276e-07 prot_P09211 [extracellular] + pmet_HMR_7079 [cytosol] -> 1-nitro-5-hydroxy-6-glutathionyl-5,6-dihydronaphthalene [cytosol]
   Genes: GSTP1

89. (No4)
   2.0276e-07 prot_Q99735 [extracellular] + pmet_HMR_7079 [cytosol] -> 1-nitro-5-hydroxy-6-glutathionyl-5,6-dihydronaphthalene [cytosol]
   Genes: MGST2

90. (No5)
   2.0276e-07 prot_O14880 [extracellular] + pmet_HMR_7079 [cytosol] -> 1-nitro-5-hydroxy-6-glutathionyl-5,6-dihydronaphthalene [cytosol]
   Genes: MGST3

91. (No6)
   2.0276e-07 prot_P78417 [extracellular] + pmet_HMR_7079 [cytosol] -> 1-nitro-5-hydroxy-6-glutathionyl-5,6-dihydronaphthalene [cytosol]
   Genes: GSTO1

92. (No7)
   2.0276e-07 prot_O15217 [extracellular] + pmet_HMR_7079 [cytosol] -> 1-nitro-5-hydroxy-6-glutathionyl-5,6-dihydronaphthalene [cytosol]
   Genes: GSTA4

93. (No8)
   2.0276e-07 prot_Q9Y2Q3 [extracellular] + pmet_HMR_7079 [cytosol] -> 1-nitro-5-hydroxy-6-glutathionyl-5,6-dihydronaphthalene [cytosol]
   Genes: GSTK1

94. (arm)
   1-nitronaphthalene-5,6-oxide + GSH + H+ -> pmet_HMR_7080  (cytosol)
   Genes: MGST1 or GSTO2 or GSTP1 or MGST2 or MGST3 or GSTO1 or GSTA4 or GSTK1

95. (No1)
   2.0276e-07 prot_P10620 [extracellular] + pmet_HMR_7080 [cytosol] -> 1-nitro-5-glutathionyl-6-hydroxy-5,6-dihydronaphthalene [cytosol]
   Genes: MGST1

96. (No2)
   2.0276e-07 prot_Q9H4Y5 [extracellular] + pmet_HMR_7080 [cytosol] -> 1-nitro-5-glutathionyl-6-hydroxy-5,6-dihydronaphthalene [cytosol]
   Genes: GSTO2

97. (No3)
   2.0276e-07 prot_P09211 [extracellular] + pmet_HMR_7080 [cytosol] -> 1-nitro-5-glutathionyl-6-hydroxy-5,6-dihydronaphthalene [cytosol]
   Genes: GSTP1

98. (No4)
   2.0276e-07 prot_Q99735 [extracellular] + pmet_HMR_7080 [cytosol] -> 1-nitro-5-glutathionyl-6-hydroxy-5,6-dihydronaphthalene [cytosol]
   Genes: MGST2

99. (No5)
   2.0276e-07 prot_O14880 [extracellular] + pmet_HMR_7080 [cytosol] -> 1-nitro-5-glutathionyl-6-hydroxy-5,6-dihydronaphthalene [cytosol]
   Genes: MGST3

100. (No6)
   2.0276e-07 prot_P78417 [extracellular] + pmet_HMR_7080 [cytosol] -> 1-nitro-5-glutathionyl-6-hydroxy-5,6-dihydronaphthalene [cytosol]
   Genes: GSTO1

101. (No7)
   2.0276e-07 prot_O15217 [extracellular] + pmet_HMR_7080 [cytosol] -> 1-nitro-5-glutathionyl-6-hydroxy-5,6-dihydronaphthalene [cytosol]
   Genes: GSTA4

102. (No8)
   2.0276e-07 prot_Q9Y2Q3 [extracellular] + pmet_HMR_7080 [cytosol] -> 1-nitro-5-glutathionyl-6-hydroxy-5,6-dihydronaphthalene [cytosol]
   Genes: GSTK1

103. (arm)
   1-nitronaphthalene-7,8-oxide + GSH + H+ -> pmet_HMR_7083  (cytosol)
   Genes: MGST1 or GSTO2 or GSTP1 or MGST2 or MGST3 or GSTO1 or GSTA4 or GSTK1

104. (No1)
   2.0276e-07 prot_P10620 [extracellular] + pmet_HMR_7083 [cytosol] -> 1-nitro-7-hydroxy-8-glutathionyl-7,8-dihydronaphthalene [cytosol]
   Genes: MGST1

105. (No2)
   2.0276e-07 prot_Q9H4Y5 [extracellular] + pmet_HMR_7083 [cytosol] -> 1-nitro-7-hydroxy-8-glutathionyl-7,8-dihydronaphthalene [cytosol]
   Genes: GSTO2

106. (No3)
   2.0276e-07 prot_P09211 [extracellular] + pmet_HMR_7083 [cytosol] -> 1-nitro-7-hydroxy-8-glutathionyl-7,8-dihydronaphthalene [cytosol]
   Genes: GSTP1

107. (No4)
   2.0276e-07 prot_Q99735 [extracellular] + pmet_HMR_7083 [cytosol] -> 1-nitro-7-hydroxy-8-glutathionyl-7,8-dihydronaphthalene [cytosol]
   Genes: MGST2

108. (No5)
   2.0276e-07 prot_O14880 [extracellular] + pmet_HMR_7083 [cytosol] -> 1-nitro-7-hydroxy-8-glutathionyl-7,8-dihydronaphthalene [cytosol]
   Genes: MGST3

109. (No6)
   2.0276e-07 prot_P78417 [extracellular] + pmet_HMR_7083 [cytosol] -> 1-nitro-7-hydroxy-8-glutathionyl-7,8-dihydronaphthalene [cytosol]
   Genes: GSTO1

110. (No7)
   2.0276e-07 prot_O15217 [extracellular] + pmet_HMR_7083 [cytosol] -> 1-nitro-7-hydroxy-8-glutathionyl-7,8-dihydronaphthalene [cytosol]
   Genes: GSTA4

111. (No8)
   2.0276e-07 prot_Q9Y2Q3 [extracellular] + pmet_HMR_7083 [cytosol] -> 1-nitro-7-hydroxy-8-glutathionyl-7,8-dihydronaphthalene [cytosol]
   Genes: GSTK1

112. (arm)
   1-nitronaphthalene-7,8-oxide + GSH + H+ -> pmet_HMR_7084  (cytosol)
   Genes: MGST1 or GSTO2 or GSTP1 or MGST2 or MGST3 or GSTO1 or GSTA4 or GSTK1

113. (No1)
   2.0276e-07 prot_P10620 [extracellular] + pmet_HMR_7084 [cytosol] -> 1-nitro-7-glutathionyl-8-hydroxy-7,8-dihydronaphthalene [cytosol]
   Genes: MGST1

114. (No2)
   2.0276e-07 prot_Q9H4Y5 [extracellular] + pmet_HMR_7084 [cytosol] -> 1-nitro-7-glutathionyl-8-hydroxy-7,8-dihydronaphthalene [cytosol]
   Genes: GSTO2

115. (No3)
   2.0276e-07 prot_P09211 [extracellular] + pmet_HMR_7084 [cytosol] -> 1-nitro-7-glutathionyl-8-hydroxy-7,8-dihydronaphthalene [cytosol]
   Genes: GSTP1

116. (No4)
   2.0276e-07 prot_Q99735 [extracellular] + pmet_HMR_7084 [cytosol] -> 1-nitro-7-glutathionyl-8-hydroxy-7,8-dihydronaphthalene [cytosol]
   Genes: MGST2

117. (No5)
   2.0276e-07 prot_O14880 [extracellular] + pmet_HMR_7084 [cytosol] -> 1-nitro-7-glutathionyl-8-hydroxy-7,8-dihydronaphthalene [cytosol]
   Genes: MGST3

118. (No6)
   2.0276e-07 prot_P78417 [extracellular] + pmet_HMR_7084 [cytosol] -> 1-nitro-7-glutathionyl-8-hydroxy-7,8-dihydronaphthalene [cytosol]
   Genes: GSTO1

119. (No7)
   2.0276e-07 prot_O15217 [extracellular] + pmet_HMR_7084 [cytosol] -> 1-nitro-7-glutathionyl-8-hydroxy-7,8-dihydronaphthalene [cytosol]
   Genes: GSTA4

120. (No8)
   2.0276e-07 prot_Q9Y2Q3 [extracellular] + pmet_HMR_7084 [cytosol] -> 1-nitro-7-glutathionyl-8-hydroxy-7,8-dihydronaphthalene [cytosol]
   Genes: GSTK1

121. (arm)
   2,2-dichloroacetaldehyde + GSH + H+ -> pmet_HMR_7089  (cytosol)
   Genes: MGST1 or GSTO2 or GSTP1 or MGST2 or MGST3 or GSTO1 or GSTA4 or GSTK1

122. (No1)
   2.0276e-07 prot_P10620 [extracellular] + pmet_HMR_7089 [cytosol] -> S-(2,2-dichloro-1-hydroxy)ethyl glutathione [cytosol]
   Genes: MGST1

123. (No2)
   2.0276e-07 prot_Q9H4Y5 [extracellular] + pmet_HMR_7089 [cytosol] -> S-(2,2-dichloro-1-hydroxy)ethyl glutathione [cytosol]
   Genes: GSTO2

124. (No3)
   2.0276e-07 prot_P09211 [extracellular] + pmet_HMR_7089 [cytosol] -> S-(2,2-dichloro-1-hydroxy)ethyl glutathione [cytosol]
   Genes: GSTP1

125. (No4)
   2.0276e-07 prot_Q99735 [extracellular] + pmet_HMR_7089 [cytosol] -> S-(2,2-dichloro-1-hydroxy)ethyl glutathione [cytosol]
   Genes: MGST2

126. (No5)
   2.0276e-07 prot_O14880 [extracellular] + pmet_HMR_7089 [cytosol] -> S-(2,2-dichloro-1-hydroxy)ethyl glutathione [cytosol]
   Genes: MGST3

127. (No6)
   2.0276e-07 prot_P78417 [extracellular] + pmet_HMR_7089 [cytosol] -> S-(2,2-dichloro-1-hydroxy)ethyl glutathione [cytosol]
   Genes: GSTO1

128. (No7)
   2.0276e-07 prot_O15217 [extracellular] + pmet_HMR_7089 [cytosol] -> S-(2,2-dichloro-1-hydroxy)ethyl glutathione [cytosol]
   Genes: GSTA4

129. (No8)
   2.0276e-07 prot_Q9Y2Q3 [extracellular] + pmet_HMR_7089 [cytosol] -> S-(2,2-dichloro-1-hydroxy)ethyl glutathione [cytosol]
   Genes: GSTK1

130. (arm)
   2-bromoacetaldehyde + GSH -> pmet_HMR_7100  (cytosol)
   Genes: MGST1 or GSTO2 or GSTP1 or MGST2 or MGST3 or GSTO1 or GSTA4 or GSTK1

131. (No1)
   2.0276e-07 prot_P10620 [extracellular] + pmet_HMR_7100 [cytosol] -> 2 H+ [cytosol] + hydrobromic acid [cytosol] + S-(formylmethyl)glutathione [cytosol]
   Genes: MGST1

132. (No2)
   2.0276e-07 prot_Q9H4Y5 [extracellular] + pmet_HMR_7100 [cytosol] -> 2 H+ [cytosol] + hydrobromic acid [cytosol] + S-(formylmethyl)glutathione [cytosol]
   Genes: GSTO2

133. (No3)
   2.0276e-07 prot_P09211 [extracellular] + pmet_HMR_7100 [cytosol] -> 2 H+ [cytosol] + hydrobromic acid [cytosol] + S-(formylmethyl)glutathione [cytosol]
   Genes: GSTP1

134. (No4)
   2.0276e-07 prot_Q99735 [extracellular] + pmet_HMR_7100 [cytosol] -> 2 H+ [cytosol] + hydrobromic acid [cytosol] + S-(formylmethyl)glutathione [cytosol]
   Genes: MGST2

135. (No5)
   2.0276e-07 prot_O14880 [extracellular] + pmet_HMR_7100 [cytosol] -> 2 H+ [cytosol] + hydrobromic acid [cytosol] + S-(formylmethyl)glutathione [cytosol]
   Genes: MGST3

136. (No6)
   2.0276e-07 prot_P78417 [extracellular] + pmet_HMR_7100 [cytosol] -> 2 H+ [cytosol] + hydrobromic acid [cytosol] + S-(formylmethyl)glutathione [cytosol]
   Genes: GSTO1

137. (No7)
   2.0276e-07 prot_O15217 [extracellular] + pmet_HMR_7100 [cytosol] -> 2 H+ [cytosol] + hydrobromic acid [cytosol] + S-(formylmethyl)glutathione [cytosol]
   Genes: GSTA4

138. (No8)
   2.0276e-07 prot_Q9Y2Q3 [extracellular] + pmet_HMR_7100 [cytosol] -> 2 H+ [cytosol] + hydrobromic acid [cytosol] + S-(formylmethyl)glutathione [cytosol]
   Genes: GSTK1

139. (arm)
   1,2-dibromoethane + GSH + H+ -> pmet_HMR_7103  (cytosol)
   Genes: MGST1 or GSTO2 or GSTP1 or MGST2 or MGST3 or GSTO1 or GSTA4 or GSTK1

140. (No1)
   2.0276e-07 prot_P10620 [extracellular] + pmet_HMR_7103 [cytosol] -> glutathione episulfonium ion [cytosol] + 2 hydrobromic acid [cytosol]
   Genes: MGST1

141. (No2)
   2.0276e-07 prot_Q9H4Y5 [extracellular] + pmet_HMR_7103 [cytosol] -> glutathione episulfonium ion [cytosol] + 2 hydrobromic acid [cytosol]
   Genes: GSTO2

142. (No3)
   2.0276e-07 prot_P09211 [extracellular] + pmet_HMR_7103 [cytosol] -> glutathione episulfonium ion [cytosol] + 2 hydrobromic acid [cytosol]
   Genes: GSTP1

143. (No4)
   2.0276e-07 prot_Q99735 [extracellular] + pmet_HMR_7103 [cytosol] -> glutathione episulfonium ion [cytosol] + 2 hydrobromic acid [cytosol]
   Genes: MGST2

144. (No5)
   2.0276e-07 prot_O14880 [extracellular] + pmet_HMR_7103 [cytosol] -> glutathione episulfonium ion [cytosol] + 2 hydrobromic acid [cytosol]
   Genes: MGST3

145. (No6)
   2.0276e-07 prot_P78417 [extracellular] + pmet_HMR_7103 [cytosol] -> glutathione episulfonium ion [cytosol] + 2 hydrobromic acid [cytosol]
   Genes: GSTO1

146. (No7)
   2.0276e-07 prot_O15217 [extracellular] + pmet_HMR_7103 [cytosol] -> glutathione episulfonium ion [cytosol] + 2 hydrobromic acid [cytosol]
   Genes: GSTA4

Subsystem: Metabolism of xenobiotics by cytochrome P450